A KEGG organism pathway
Organism: Pantoea ananatis LMG 20103 (Prokaryotes > Bacteria > Enterobacteria > Pantoea)
The steps and any description are KEGG's general ones. This genome's genes are matched to them by orthology.

[Genes]
* fliC (PANA_2281a): Flagellin [K02406]
* fliC (PANA_2281b): Flagellin [K02406]
* fliC (PANA_2281c): Flagellin [K02406]
* fliC (PANA_2281d): Flagellin [K02406]
* fliC (PANA_3356): FliC [K02406]
* fliC (PANA_4026): FliC [K02406]
* fliC (PANA_4061): FliC [K02406]
* f17a-A (PANA_0623): F17a-A [K07345]
* fimA (PANA_1524): FimA [K07345]
* smfA (PANA_2721): SmfA [K07345]

This pathway is Shigellosis - Pantoea ananatis LMG 20103.
KEGG pathway pam05131
Class: Human Diseases > Infectious disease: bacterial
